AGORA2 Citrobacter sp KTE32: ROS detoxification
Organism: Citrobacter sp KTE32
3 reactions and 7 genes.

1. Superoxide Dismutase (SPODM), EC 1.15.1.1
   2 proton + 2 superoxide => Hydrogen peroxide + O2  (cytosol)
   Genes: WEU_RS00655 or WEU_RS13770 or WEU_RS13725
   KEGG R00275; MetaNetX MNXR104498

2. hydrogen peroxide reductase (thioredoxin) (THIORDXi), EC 1.11.1.7
   Hydrogen peroxide + Reduced thioredoxin => 2 Water + Oxidized thioredoxin  (cytosol)
   Genes: WEU_RS12855 or WEU_RS01285
   MetaNetX MNXR84323

3. Hydrogen-Peroxide:Hydrogen-Peroxide Oxidoreductase Ec:1.11.1.6 (r0010)
   2 Hydrogen peroxide => 2 Water + O2  (cytosol)
   Genes: WEU_RS14465 or WEU_RS00430
   MetaNetX MNXR1045